Nicotinate and nicotinamide metabolism in an organism or community that the file does not name
Subsystem of AAA041L13 (joshamilton/Hamilton_acI_2017), a genome-scale metabolic model of an organism or community that the file does not name. It holds 7 reactions and 4 genes.
The model file names no subsystems; reactions are grouped by the subsystem or pathway that their identifiers have in BiGG, VMH, KEGG or MetaCyc, so a group may be only a fragment of its pathway.

1. ATP:nicotinamide-nucleotide adenylyltransferase (rxn02155_c), EC 2.7.7.1, 2.7.7.18
   ATP + Nicotinate ribonucleotide <=> Deamido-NAD  (cytosol)
   Genes: AAA041L13_CDS_1712

2. Deamino-NAD+:ammonia ligase (AMP-forming) (rxn00138_c), EC 6.3.1.5, 6.3.5.1
   Deamido-NAD => NAD  (cytosol)
   Genes: AAA041L13_CDS_1666

3. Deamido-NAD+:L-glutamine amido-ligase (AMP-forming) (rxn00190_c), EC 6.3.5.1
   Deamido-NAD => NAD  (cytosol)
   Genes: AAA041L13_CDS_1666

4. Nicotinate D-ribonucleotide phosphohydrolase (rxn02400_c), EC 3.1.3.5
   Nicotinate ribonucleotide => Nicotinate D-ribonucleoside  (cytosol)
   Genes: AAA041L13_CDS_2474

5. Nicotinate D-ribonucleoside:orthophosphate ribosyltransferase (rxn01647_c), EC 2.4.2.1
   Nicotinate D-ribonucleoside <=> Niacin + Ribose 1-phosphate  (cytosol)
   Genes: AAA041L13_CDS_1625

6. N-Ribosylnicotinamide:orthophosphate ribosyltransferase (rxn01646_c), EC 2.4.2.1
   N-Ribosylnicotinamide <=> Nicotinamide + Ribose 1-phosphate  (cytosol)
   Genes: AAA041L13_CDS_1625

7. Nicotinamide ribonucleotide phosphohydrolase (rxn01670_c), EC 3.1.3.5
   Nicotinamide ribonucleotide => N-Ribosylnicotinamide  (cytosol)
   Genes: AAA041L13_CDS_2474